halo_metacyc_kegg (Halo-GEM): bile acids degradation
Organism: an organism that the file does not name
4 reactions and 3 genes.

- taurocholate + H2O → cholate + taurine in the system. Taurocholate amidohydrolase, encoded by TD01GL003713 or TD01GL002190 or TD01GL003483.
- glycochenodeoxycholate + H2O → chenodeoxycholate + glycine in the system. glycodeoxychenocholate hydrolase (EC 3.5.1.24), encoded by TD01GL003713 or TD01GL002190 or TD01GL003483.
- taurochenodeoxycholate + H2O → chenodeoxycholate + taurine in the system. chenodeoxycholoyltaurine hydrolase (EC 3.5.1.74), encoded by TD01GL003713 or TD01GL002190 or TD01GL003483.
- glycocholate + H2O → cholate + glycine in the system. glycocholate hydrolase (EC 3.5.1.24), encoded by TD01GL003713 or TD01GL002190 or TD01GL003483.

Genes: TD01GL003713, TD01GL002190, TD01GL003483